D-galacturonate degradation I in an organism or community that the file does not name
Subsystem of filtered-Reactions.tbl (DriesClose/Validation-PaRMMoSaHN), a genome-scale metabolic model of an organism or community that the file does not name. It holds 9 reactions and 3 genes.

- Glucuronate <=> D-Fructuronate in the cytosol. D-glucuronate aldose-ketose-isomerase (EC 5.3.1.12), encoded by KDHFCO_04510.
- beta-D-Glucuronic acid <=> D-Fructuronate in the cytosol. D-glucuronate aldose-ketose-isomerase (EC 5.3.1.12), encoded by KDHFCO_04510.
- ATP + 2-keto-3-deoxygluconate => H+ + ADP + 2-Keto-3-deoxy-6-phosphogluconate in the cytosol. ATP:2-dehydro-3-deoxy-D-gluconate 6-phosphotransferase (EC 2.7.1.178, 2.7.1.45), encoded by KDHFCO_04515.
- 2-Keto-3-deoxy-6-phosphogluconate <=> Pyruvate + Glyceraldehyde3-phosphate in the cytosol. 2-dehydro-3-deoxy-D-gluconate-6-phosphate D-glyceraldehyde-3-phosphate-lyase (EC 4.1.2.55, 4.1.2.14), no gene assigned.
- 2-Dehydro-3-deoxy-D-galactonate 6-phosphate <=> Pyruvate + Glyceraldehyde3-phosphate in the cytosol. 2-dehydro-3-deoxy-D-galactonate-6-phosphate D-glyceraldehyde-3-phosphate-lyase (pyruvate-forming) (EC 4.1.2.55, 4.1.2.14), no gene assigned.
- (2R)-2-hydroxy-4-oxopentanedioate <=> Pyruvate + Glyoxalate in the cytosol. D-4-Hydroxy-2-oxoglutarate glyoxylate-lyase (EC 4.1.2.55, 4.1.2.14), encoded by KDHFCO_03370.
- D-Galacturonate <=> D-Tagaturonate in the cytosol. D-Galacturonate aldose-ketose-isomerase (EC 5.3.1.12), encoded by KDHFCO_04510.
- galacturonate <=> D-Tagaturonate in the cytosol. D-Galacturonate aldose-ketose-isomerase (EC 5.3.1.12), encoded by KDHFCO_04510.
- ATP + 2-keto-3-deoxygluconate => H+ + ADP + 2-Dehydro-3-deoxy-D-galactonate 6-phosphate in the cytosol. ATP:2-dehydro-3-deoxy-D-gluconate 6-phosphotransferase (EC 2.7.1.178, 2.7.1.45), encoded by KDHFCO_04515.